One subsystem of AGORA2 Ruminococcaceae nov ERR1022443, a genome-scale metabolic model of Ruminococcaceae nov ERR1022443, version 2.01: 4 reactions and 3 genes.

- Adenine + 5-Phospho-alpha-D-ribose 1-diphosphate -> AMP + Diphosphate in the cytosol. Adenine Phosphoribosyltransferase (EC 2.4.2.7, 2.4.2.8), encoded by ERR1022443.contigs.RAST.CDS.265. Rhea 16612; KEGG R00190; MetaNetX MNXR95482.
- Guanine + 5-Phospho-alpha-D-ribose 1-diphosphate -> GMP + Diphosphate in the cytosol. Guanine Phosphoribosyltransferase (EC 2.4.2.22, 2.4.2.7, 2.4.2.8), encoded by ERR1022443.contigs.RAST.CDS.863. Rhea 25427; KEGG R01229; MetaNetX MNXR100409.
- Hypoxanthine + 5-Phospho-alpha-D-ribose 1-diphosphate -> IMP + Diphosphate in the cytosol. Hypoxanthine Phosphoribosyltransferase (Hypoxanthine) (EC 2.4.2.8), encoded by ERR1022443.contigs.RAST.CDS.863. Rhea 17976; KEGG R01132; MetaNetX MNXR100752.
- 5-Phospho-alpha-D-ribose 1-diphosphate + uracil -> Diphosphate + UMP in the cytosol. uracil phosphoribosyltransferase (EC 2.4.2.9), encoded by unknown gene and ERR1022443.contigs.RAST.CDS.2725. KEGG R00966; MetaNetX MNXR105142.

Subsystem: Nucleotide salvage pathway